76859.52 (emmamglass/Bacterial_Pathogens_GENRE_Database): Toluene degradation
Organism: Fusobacterium animalis
4 reactions and 2 genes.
The model file names no subsystems; reactions are grouped by the subsystem or pathway that their identifiers have in BiGG, VMH, KEGG or MetaCyc, so a group may be only a fragment of its pathway.
Identifiers like llu:AKJ09_01258 are KEGG genes, often of other species, which seem to stand in for this genome's matching genes.

1. Dienelactone Hydrolase (rxn16084_c), EC 3.1.1.45
   2-Chloro-5-methyl-cis-dienelactone + H2O <=> 2-Chloro-5-methylmaleylacetate + H+  (cytosol)
   Genes: llu:AKJ09_01258

2. Dienelactone Hydrolase (rxn16082_c), EC 3.1.1.45
   3-Chloro-2-methylmaleylacetate + H+ => 3-Chloro-2-methyldienelactone + H2O  (cytosol)
   Genes: llu:AKJ09_01258

3. 4-Methylmuconolactone lyase (decyclizing) (rxn03612_c), EC 5.5.1.1, 5.5.1.7
   4-Methylmuconolactone => H+ + 3-Methyl-cis,cis-muconate  (cytosol)
   Genes: rer:RER_54220

4. muconate cycloisomerase (rxn16091_c), EC 5.5.1.1
   3-Methyl-cis,cis-muconate + H+ <=> 3-Methylmuconolactone  (cytosol)
   Genes: rer:RER_54220